One subsystem of 98672.5 (emmamglass/ProbioticsAndWomensHealth), a genome-scale metabolic model of Arthrobacter luteolus: 8 reactions and 23 genes.
The model file names no subsystems; reactions are grouped by the subsystem or pathway that their identifiers have in BiGG, VMH, KEGG or MetaCyc, so a group may be only a fragment of its pathway.
The model names genes by KEGG entries, such as atm:ANT_08960. These are probably homologs, not this organism's own genes.

1. Hexokinase, EC 2.7.1.1, 2.7.1.2
   D-Glucose + ATP <-> D-glucose-6-phosphate + ADP + H+  (cytosol)
   Genes: atm:ANT_08960 or art:Arth_1548 or arw:MB46_18765 or art:Arth_0580 or mum:FCL38_14945 or cthm:CFE_0535 or byi:BYI23_A007240 or hmn:HM131_09520 or gma:AciX8_2253 or hea:HL652_01655

2. Dttp:Alpha-D-Glucose-1-Phosphate Thymidylyltransferase, EC 2.7.7.24
   TTP + Glucose-1-phosphate <-> PPi + dTDPglucose  (cytosol)
   Genes: psey:GU243_07475

3. Dtdp-Glucose 4,6-Dehydratase, EC 4.2.1.46
   dTDPglucose -> H2O + dTDP-4-oxo-6-deoxy-D-glucose  (cytosol)
   Genes: hma:rrnAC2178 or art:Arth_2679

4. dTDP-4-dehydro-6-deoxy-D-glucose 3,5-epimerase, EC 5.1.3.13
   dTDP-4-oxo-6-deoxy-D-glucose <-> dTDP-4-oxo-L-rhamnose  (cytosol)
   Genes: ane:AN27039_1780

5. ATP:streptomycin 6-phosphotransferase, EC 2.7.1.72
   Streptomycin + ATP <-> Streptomycin 6-phosphate + ADP + H+  (cytosol)
   Genes: are:AL755_07260 or salb:XNR_4111

6. 1D-myo-inositol-3-phosphate lyase (isomerizing), EC 5.5.1.4
   6-O-phosphonato-alpha-D-glucopyranose -> Inositol 3-phosphate  (cytosol)
   Genes: acry:AC20117_06400

7. Myo-Inositol-1(Or 4)-Monophosphatase, EC 3.1.3.25
   H2O + Inositol 3-phosphate -> Phosphate + L-Inositol  (cytosol)
   Genes: psey:GU243_23025 or arn:CGK93_05375 or nae:BHE16_04700

8. myo-Inositol:NAD+ 2-oxidoreductase, EC 1.1.1.18
   NAD + L-Inositol <-> 2-Inosose + NADH + H+  (cytosol)
   Genes: mup:A0256_12720 or aro:B0909_16150 or pxl:BS614_04950

Subsystem: Streptomycin biosynthesis